Cell wall biosynthesis in Staphylococcus aureus M1142
Subsystem of AGORA2 Staphylococcus aureus M1142, a genome-scale metabolic model of Staphylococcus aureus M1142, version 2.01. It holds 74 reactions and 32 genes.

- N-Acetyl-beta-D-mannosaminyl-1,4-N-acetyl-D- glucosaminyldiphosphoundecaprenol + 45 CDPglycerol <-> 45 CMP + 45 H+ + Prenol-45n teichoic acid in the cytosol. CDP-glycerol polyglycerophosphate glycerophosphotransferase, encoded by unknown gene and WW9_RS04610.
- 45 D-alanine + 45 ATP + Prenol-45n teichoic acid -> 45 AMP + 45 H2O + 45 Diphosphate + Prenol-45n teichoic acid-alanine substituted in the cytosol. D-alanine-polyphosphoribitol ligase, encoded by WW9_RS05600 and WW9_RS05615 and WW9_RS05610 and WW9_RS05605.
- Peptidoglycan polymer (n-1 subunits) + Prenol-45n teichoic acid-alanine substituted <-> glycerol teichoic acid (n=45), linked, D-ala substituted + Undecaprenyl phosphate in the cytosol. Teichoic acid D-alanine substituted export, encoded by (WW9_RS04600 or WW9_RS10620) and (WW9_RS04605 or WW9_RS10615).
- UDP-N-acetyl-alpha-D-glucosamine(2-) + Undecaprenyl phosphate -> UMP + Undecaprenyl diphospho N-acetyl-glucosamine in the cytosol. UDP-N-acetylglucosamine:undecaprenylphosphate N-acetylglucosamine -1-phosphate transferase (EC 2.7.8.33), encoded by WW9_RS05145.
- H2O + 30 UDP-N-acetyl-D-galactosamine(2-) + 30 UDPglucose <-> minor teichoic acid (acetylgalactosamine glucose phosphate, n=30) + 30 UDP + 30 UMP in the cytosol. Minor teichoic acid synthesis (n=30), no gene assigned.
- 45 UDP-N-acetyl-D-galactosamine(2-) + 45 UDP-D-glucuronate <-> 45 H+ + teichuronic acid (GlcA + GalNac, 45 repeating unit) + 45 UDP + 45 UMP in the cytosol. teichuronic acid n=45 unlinked GalNAc-GlcA repeated, encoded by WW9_RS15280 and unknown genes.
- UDP-N-acetylmuramoyl-L-alanyl-gamma-D-glutamyl-L-lysyl-D-alanyl-D-alanine + Undecaprenyl phosphate -> Undecaprenyl-diphospho-N-acetylmuramoyl-L-alanyl-gamma-D-glutamyl-L-lysyl-D-alanyl-D-alanine + UMP in the cytosol. phospho-N-acetylmuramoyl-pentapeptide-transferase (gamma-glutamate) (EC 2.7.8.13), encoded by WW9_RS07110.
- Undecaprenyl-diphospho-N-acetylmuramoyl-L-alanyl-gamma-D-glutamyl-L-lysyl-D-alanyl-D-alanine + UDP-N-acetyl-alpha-D-glucosamine(2-) -> H+ + Undecaprenyl-diphospho-N-acetylmuramoyl-(N-acetylglucosamine)-L-alanyl-gamma-D-glutamyl-L-lysyl-D-alanyl-D-alanine + UDP in the cytosol. UDP-N-acetylglucosamine-N-acetylmuramyl-(pentapeptide)pyrophosphoryl-undecaprenol N-acetylglucosamine transferase (EC 2.4.1.227), encoded by WW9_RS08280.
- ATP + Ammonium + Undecaprenyl-diphospho-N-acetylmuramoyl-(N-acetylglucosamine)-L-alanyl-gamma-D-glutamyl-L-lysyl-D-alanyl-D-alanine -> ADP + H+ + phosphate + Undecaprenyl-diphospho-N-acetylmuramoyl-(N-acetylglucosamine)-L-alanyl-D-isoglutaminyl-L-lysyl-D-alanyl-D-alanine in the cytosol. glutamine synthetase (uaaGgla) (EC 6.3.1.2), encoded by WW9_RS07740.
- Undecaprenyl phosphate + UDP-N-acetylmuramoyl-L-alanyl-D-glutamyl-meso-2,6-diaminopimeloyl-D-alanyl-D-alanine -> Undecaprenyl-diphospho-N-acetylmuramoyl-L-alanyl-D-glutamyl-meso-2,6-diaminopimeloyl-D-alanyl-D-alanine + UMP in the cytosol. phospho-N-acetylmuramoyl-pentapeptide-transferase (meso-2,6-diaminopimelate) (EC 2.7.8.13), encoded by WW9_RS07110.
- UDP-N-acetyl-alpha-D-glucosamine(2-) + Undecaprenyl-diphospho-N-acetylmuramoyl-L-alanyl-D-glutamyl-meso-2,6-diaminopimeloyl-D-alanyl-D-alanine -> H+ + Undecaprenyl-diphospho-N-acetylmuramoyl-(N-acetylglucosamine)-L-ala-D-glu-meso-2,6-diaminopimeloyl-D-ala-D-ala + UDP in the cytosol. UDP-N-acetylglucosamine-N-acetylmuramyl-(pentapeptide)pyrophosphoryl-undecaprenol N-acetylglucosamine transferase (EC 2.4.1.227), encoded by WW9_RS08280.
- ATP + Ammonium + Undecaprenyl-diphospho-N-acetylmuramoyl-(N-acetylglucosamine)-L-ala-D-glu-meso-2,6-diaminopimeloyl-D-ala-D-ala -> ADP + H+ + phosphate + Undecaprenyl-diphospho-N-acetylmuramoyl-(N-acetylglucosamine)-L-alanyl-D-glutaminyl-meso-2,6-diaminopimeloyl-D-alanyl-D-alanine in the cytosol. glutamine synthetase (uaagmda) (EC 6.3.1.2), encoded by WW9_RS07740.
- Peptidoglycan polymer (n-1 subunits) + H+ + Undecaprenyl-diphospho-N-acetylmuramoyl-(N-acetylglucosamine)-L-ala-D-glu-meso-2,6-diaminopimeloyl-D-ala-D-ala -> Peptidoglycan polymer (n subunits) + CO2 + Undecaprenyl diphosphate in the cytosol. Peptidoglycan subunit synthesis, encoded by WW9_RS08425 or WW9_RS09780.
- H2O + Undecaprenyl diphosphate -> H+ + phosphate + Undecaprenyl phosphate in the cytosol. undecaprenyl-diphosphatase (EC 3.6.1.27), encoded by WW9_RS04830.
- Peptidoglycan polymer (n-1 subunits) + Prenol-45n teichoic acid-glucose substituted <-> glycerol teichoic acid (n=45), linked, glucose substituted + Undecaprenyl phosphate in the cytosol. Teichoic acid glucose substituted export, encoded by (WW9_RS04600 or WW9_RS10620) and (WW9_RS04605 or WW9_RS10615).
- Peptidoglycan polymer (n-1 subunits) + Prenol-45n teichoic acid <-> glycerol teichoic acid (n=45), linked, unsubstituted + Undecaprenyl phosphate in the cytosol. Teichoic acid unsubstituted export, encoded by (WW9_RS10620 or WW9_RS04600) and (WW9_RS04605 or WW9_RS10615).
- Prenol-45n teichoic acid + 45 UDPglucose <-> 45 H+ + Prenol-45n teichoic acid-glucose substituted + 45 UDP in the cytosol. Polyglycerol-phosphate alpha-glucosyltransferase, encoded by WW9_RS17380 or WW9_RS04245 or WW9_RS04250.
- Acetyl-CoA + D-Glucosamine 1-phosphate -> N-Acetyl-D-glucosamine 1-phosphate + CoA + H+ in the cytosol. glucosamine-1-phosphate N-acetyltransferase (EC 2.3.1.157), encoded by 1169267.3.2597_5_4.peg.
- ATP + Ammonium + Undecaprenyl-diphospho-N-acetylmuramoyl-(N-acetylglucosamine)-L-alanyl-D-glutamyl-L-lysyl-D-alanyl-D-alanine -> ADP + H+ + phosphate + Undecaprenyl-diphospho-N-acetylmuramoyl-(N-acetylglucosamine)-L-alanyl-D-glutaminyl-L-lysyl-D-alanyl-D-alanine in the cytosol. glutamine synthetase (uaaAgld) (EC 6.3.1.2), encoded by WW9_RS07740.
- Glycerol 3-phosphate + fa6coa,Iso-C16:0 CoA Isohexadecanoyl-CoA <-> 1-hexadecanoyl-sn-glycerol 3-phosphate + CoA in the cytosol. Hexadecanoyl(palmitoyl)-glycerol-3-phosphate O-acyltransferase, encoded by WW9_RS07965 and WW9_RS07340.
- 1,2-Diisoheptadecanoyl-sn-glycerol + UDPglucose <-> H+ + Monoglucosyl-1,2 diisoheptadecanoylglycerol + UDP in the cytosol. isoheptadecanoyl-UDP-glucosyltransferase (monoglucosyl), encoded by WW9_RS06005.
- Monoglucosyl-1,2 diisoheptadecanoylglycerol + UDPglucose <-> Diglucosyl-1,2 diisoheptadecanoylglycerol + H+ + UDP in the cytosol. isoheptadecanoyl-UDP-glucosyltransferase (diglucosyl), encoded by WW9_RS06005.
- 24 CDPglycerol + Diglucosyl-1,2 diisoheptadecanoylglycerol <-> 24 CMP + 24 H+ + Isoheptadecanoyllipoteichoic acid (n=24), linked, unsubstituted in the cytosol. isoheptadecanoyl-lipoteichoic acid synthesis (n=24), linked, unsubstituted (EC 2.7.8.12), no gene assigned.
- Isoheptadecanoyllipoteichoic acid (n=24), linked, unsubstituted + 24 UDPglucose <-> 24 H+ + Isoheptadecanoyllipoteichoic acid (n=24), linked, glucose substituted + 24 UDP in the cytosol. Isoheptadecanoyl-lipoteichoic acid synthesis n=24 linked glucose substituted, encoded by WW9_RS04250 or WW9_RS04245 or WW9_RS17380.
- 24 D-alanine + 24 ATP + Isoheptadecanoyllipoteichoic acid (n=24), linked, unsubstituted -> 24 AMP + 24 H2O + Isoheptadecanoyllipoteichoic acid (n=24), linked, D-alanine substituted + 24 Diphosphate in the cytosol. Isoheptadecanoyl-lipoteichoic acid synthesis n=24 unlinked D-alanine substituted, encoded by WW9_RS05615.
- Isoheptadecanoyllipoteichoic acid (n=24), linked, unsubstituted + 24 UDP-N-acetyl-alpha-D-glucosamine(2-) <-> 24 H+ + Isoheptadecanoyllipoteichoic acid (n=24), linked, N-acetyl-D-glucosamine + 24 UDP in the cytosol. isoheptadecanoyl-lipoteichoic acid synthesis (n=24), linked, N-acetylglucosamine substituted (EC 2.7.8.-), encoded by WW9_RS05145.
- 1,2-Diisopentadecanoyl-sn-glycerol + UDPglucose <-> H+ + Monoglucosyl-1,2 diisopentadecanoylglycerol + UDP in the cytosol. isopentadecanoyl-UDP-glucosyltransferase (monoglucosyl), encoded by WW9_RS06005.
- Monoglucosyl-1,2 diisopentadecanoylglycerol + UDPglucose <-> Diglucosyl-1,2 diisopentadecanoylglycerol + H+ + UDP in the cytosol. isopentadecanoyl-UDP-glucosyltransferase (diglucosyl), encoded by WW9_RS06005.
- 1,2-Diisotetradecanoyl-sn-glycerol + UDPglucose <-> H+ + Monoglucosyl-1,2 diisotetradecanoylglycerol + UDP in the cytosol. isotetradecanoyl-UDP-glucosyltransferase (monoglucosyl), encoded by WW9_RS06005.
- Monoglucosyl-1,2 diisotetradecanoylglycerol + UDPglucose <-> Diglucosyl-1,2 diisotetradecanoylglycerol + H+ + UDP in the cytosol. isotetradecanoyl-UDP-glucosyltransferase (diglucosyl), encoded by WW9_RS06005.
- 1,2-Diisohexadecanoyl-sn-glycerol + UDPglucose <-> H+ + Monoglucosyl-1,2 diisohexadecanoylglycerol + UDP in the cytosol. isohexadecanoyl-UDP-glucosyltransferase (monoglucosyl), encoded by WW9_RS06005.
- Monoglucosyl-1,2 diisohexadecanoylglycerol + UDPglucose <-> Diglucosyl-1,2 diisohexadecanoylglycerol + H+ + UDP in the cytosol. isohexadecanoyl-UDP-glucosyltransferase (diglucosyl), encoded by WW9_RS06005.
- 1,2-Diacyl-sn-glycerol (ditetradecanoyl, n-C14:0) + UDPglucose <-> H+ + Monoglucosyl-1,2 dimyristoylglycerol + UDP in the cytosol. Myristoyl-UDP-glucosyltransferase monoglucosyl, encoded by WW9_RS06005.
- Monoglucosyl-1,2 dimyristoylglycerol + UDPglucose <-> Diglucosyl-1,2 dimyristoylglycerol + H+ + UDP in the cytosol. Myristoyl-UDP-glucosyltransferase diglucosyl, encoded by WW9_RS06005.
- D-Glucosamine 1-phosphate <-> D-Glucosamine 6-phosphate in the cytosol. phosphoglucosamine mutase (EC 5.4.2.10), encoded by 1169267.3.1582_3.peg or 1169267.3.1912_3.peg.
- 1,2-Diacyl-sn-glycerol (dihexadecanoyl, n-C16:0) + UDPglucose <-> H+ + Monoglucosyl-1,2 dipalmitoylglycerol + UDP in the cytosol. Palmitoyl-UDP-glucosyltransferase monoglucosyl, encoded by WW9_RS06005.
- Monoglucosyl-1,2 dipalmitoylglycerol + UDPglucose <-> Diglucosyl-1,2 dipalmitoylglycerol + H+ + UDP in the cytosol. Palmitoyl-UDP-glucosyltransferase diglucosyl, encoded by WW9_RS06005.
- Glycerol 3-phosphate + Stearoyl-CoA (n-C18:0CoA) -> 1-octadecanoyl-sn-glycerol 3-phosphate + CoA in the cytosol. Stearoyl-glycerol-3-phosphate O-acyltransferase, encoded by WW9_RS07965 and WW9_RS07340.
- 1,2-Diacyl-sn-glycerol (dioctadecanoyl, n-C18:0) + UDPglucose -> H+ + Monoglucosyl-1,2 distearoylglycerol + UDP in the cytosol. Stearoyl-UDP-glucosyltransferase monoglucosyl, encoded by WW9_RS06005.
- Monoglucosyl-1,2 distearoylglycerol + UDPglucose -> Diglucosyl-1,2 distearoylglycerol + H+ + UDP in the cytosol. Stearoyl-UDP-glucosyltransferase diglucosyl, encoded by WW9_RS06005.
- 24 CDPglycerol + Diglucosyl-1,2 distearoylglycerol <-> 24 CMP + 24 H+ + Stearoyllipoteichoic acid (n=24), linked, unsubstituted in the cytosol. stearoyl-lipoteichoic acid synthesis (n=24), linked, unsubstituted (EC 2.7.8.12), no gene assigned.
- Stearoyllipoteichoic acid (n=24), linked, unsubstituted + 24 UDPglucose <-> 24 H+ + Stearoyllipoteichoic acid (n=24), linked, glucose substituted + 24 UDP in the cytosol. Stearoyl-lipoteichoic acsd synthesis n=24 linked glucose substituted, encoded by WW9_RS04250 or WW9_RS04245 or WW9_RS17380.
- 24 D-alanine + 24 ATP + Stearoyllipoteichoic acid (n=24), linked, unsubstituted -> 24 AMP + 24 H2O + 24 Diphosphate + Stearoyllipoteichoic acid (n=24), linked, D-alanine substituted in the cytosol. Stearoyl-lipoteichoic acid synthesis n=24 unlinked D-alanine substituted, encoded by WW9_RS05615.
- Stearoyllipoteichoic acid (n=24), linked, unsubstituted + 24 UDP-N-acetyl-alpha-D-glucosamine(2-) <-> 24 H+ + Stearoyllipoteichoic acid (n=24), linked, N-acetyl-D-glucosamine + 24 UDP in the cytosol. stearoyl-lipoteichoic acid synthesis (n=24), linked, N-acetylglucosamine substituted (EC 2.7.8.-), encoded by WW9_RS05145.
- Glycerol 3-phosphate + Tetradecanoyl-CoA (n-C14:0CoA) <-> 1-tetradecanoyl-sn-glycerol 3-phosphate + CoA in the cytosol. Tetradecanoyl-CoA(myristoyl)-glycerol-3-phosphate O-acyltransferase, encoded by WW9_RS07965 and WW9_RS07340.
- 24 CDPglycerol + Diglucosyl-1,2 dianteisoheptadecanoylglycerol <-> Anteisoheptadecanoyllipoteichoic acid (n=24), linked, unsubstituted + 24 CMP + 24 H+ in the cytosol. anteisoheptadecanoyl-lipoteichoic acid synthesis (n=24), linked, unsubstituted (EC 2.7.8.12), no gene assigned.
- Anteisoheptadecanoyllipoteichoic acid (n=24), linked, unsubstituted + 24 UDPglucose <-> Anteisoheptadecanoyllipoteichoic acid (n=24), linked, glucose substituted + 24 H+ + 24 UDP in the cytosol. Anteisoheptadecanoyl-lipoteichoic acid synthesis n=24 linked glucose substituted, encoded by WW9_RS04245 or WW9_RS17380 or WW9_RS04250.
- Anteisoheptadecanoyllipoteichoic acid (n=24), linked, unsubstituted + 24 D-alanine + 24 ATP -> Anteisoheptadecanoyllipoteichoic acid (n=24), linked, D-alanine substituted + 24 AMP + 24 H2O + 24 Diphosphate in the cytosol. Anteisoheptadecanoyl-lipoteichoic acid synthesis n=24 unlinked D-alanine substituted, encoded by WW9_RS05615.
- Anteisoheptadecanoyllipoteichoic acid (n=24), linked, unsubstituted + 24 UDP-N-acetyl-alpha-D-glucosamine(2-) <-> Anteisoheptadecanoyllipoteichoic acid (n=24), linked, N-acetyl-D-glucosamine + 24 H+ + 24 UDP in the cytosol. anteisoheptadecanoyl-lipoteichoic acid synthesis (n=24), linked, N-acetylglucosamine substituted (EC 2.7.8.-), encoded by WW9_RS05145.
- Myristoyllipoteichoic acid (n=24), linked, unsubstituted + 24 UDPglucose <-> 24 H+ + Myristoyllipoteichoic acid (n=24), linked, glucose substituted + 24 UDP in the cytosol. Myristoyl-lipoteichoic acid synthesis n=24 linked glucose substituted, encoded by WW9_RS04250 or WW9_RS04245 or WW9_RS17380.
- Palmitoyllipoteichoic acid (n=24), linked, unsubstituted + 24 UDPglucose <-> 24 H+ + Palmitoyllipoteichoic acid (n=24), linked, glucose substituted + 24 UDP in the cytosol. Palmitoyl-lipoteichoic acid synthesis n=24 linked glucose substituted, encoded by WW9_RS04245 or WW9_RS17380 or WW9_RS04250.
- Anteisopentadecanoyllipoteichoic acid (n=24), linked, unsubstituted + 24 UDPglucose <-> Anteisopentadecanoyllipoteichoic acid (n=24), linked, glucose substituted + 24 H+ + 24 UDP in the cytosol. Anteisopentadecanoyl-lipoteichoic acid synthesis n=24 linked glucose substituted, encoded by WW9_RS04250 or WW9_RS17380 or WW9_RS04245.
- Isotetradecanoyllipoteichoic acid (n=24), linked, unsubstituted + 24 UDPglucose <-> 24 H+ + Isotetradecanoyllipoteichoic acid (n=24), linked, glucose substituted + 24 UDP in the cytosol. Isotetradecanoyl-lipoteichoic acid synthesis n=24 linked glucose substituted, encoded by WW9_RS04245 or WW9_RS17380 or WW9_RS04250.
- Isopentadecanoyllipoteichoic acid (n=24), linked, unsubstituted + 24 UDPglucose <-> 24 H+ + Isopentadecanoyllipoteichoic acid (n=24), linked, glucose substituted + 24 UDP in the cytosol. Isopentadecanoyl-lipoteichoic acid synthesis n=24 linked glucose substituted, encoded by WW9_RS04250 or WW9_RS17380 or WW9_RS04245.
- Isohexadecanoyllipoteichoic acid (n=24), linked, unsubstituted + 24 UDPglucose <-> 24 H+ + Isohexadecanoyllipoteichoic acid (n=24), linked, glucose substituted + 24 UDP in the cytosol. Isohexadecanoyl-lipoteichoic acid synthesis n=24 linked glucose substituted, encoded by WW9_RS04250 or WW9_RS04245 or WW9_RS17380.
- 24 D-alanine + 24 ATP + Myristoyllipoteichoic acid (n=24), linked, unsubstituted -> 24 AMP + 24 H2O + Myristoyllipoteichoic acid (n=24), linked, D-alanine substituted + 24 Diphosphate in the cytosol. Myristoyl-lipoteichoic acid synthesis n=24 unlinked D-alanine substituted, encoded by WW9_RS05615.
- 24 D-alanine + 24 ATP + Palmitoyllipoteichoic acid (n=24), linked, unsubstituted -> 24 AMP + 24 H2O + Palmitoyllipoteichoic acid (n=24), linked, D-alanine substituted + 24 Diphosphate in the cytosol. Palmitoyl-lipoteichoic acid synthesis n=24 unlinked D-alanine substituted, encoded by WW9_RS05615.
- Anteisopentadecanoyllipoteichoic acid (n=24), linked, unsubstituted + 24 D-alanine + 24 ATP -> Anteisopentadecanoyllipoteichoic acid (n=24), linked, D-alanine substituted + 24 AMP + 24 H2O + 24 Diphosphate in the cytosol. Anteisopentadecanoyl-lipoteichoic acid synthesis n=24 unlinked D-alanine substituted, encoded by WW9_RS05615.
- 24 D-alanine + 24 ATP + Isotetradecanoyllipoteichoic acid (n=24), linked, unsubstituted -> 24 AMP + 24 H2O + Isotetradecanoyllipoteichoic acid (n=24), linked, D-alanine substituted + 24 Diphosphate in the cytosol. Isotetradecanoyl-lipoteichoic acid synthesis n=24 unlinked D-alanine substituted, encoded by WW9_RS05615.
- 24 D-alanine + 24 ATP + Isopentadecanoyllipoteichoic acid (n=24), linked, unsubstituted -> 24 AMP + 24 H2O + Isopentadecanoyllipoteichoic acid (n=24), linked, D-alanine substituted + 24 Diphosphate in the cytosol. Isopentadecanoyl-lipoteichoic acid synthesis n=24 unlinked D-alanine substituted, encoded by WW9_RS05615.
- 24 D-alanine + 24 ATP + Isohexadecanoyllipoteichoic acid (n=24), linked, unsubstituted -> 24 AMP + 24 H2O + Isohexadecanoyllipoteichoic acid (n=24), linked, D-alanine substituted + 24 Diphosphate in the cytosol. Isohexadecanoyl-lipoteichoic acid synthesis n=24 unlinked D-alanine substituted, encoded by WW9_RS05615.
- Myristoyllipoteichoic acid (n=24), linked, unsubstituted + 24 UDP-N-acetyl-alpha-D-glucosamine(2-) <-> 24 H+ + Myristoyllipoteichoic acid (n=24), linked, N-acetyl-D-glucosamine + 24 UDP in the cytosol. myristoyl-lipoteichoic acid synthesis (n=24), linked, N-acetylglucosamine substituted (EC 2.7.8.-), encoded by WW9_RS05145.
- Palmitoyllipoteichoic acid (n=24), linked, unsubstituted + 24 UDP-N-acetyl-alpha-D-glucosamine(2-) <-> 24 H+ + Palmitoyllipoteichoic acid (n=24), linked, N-acetyl-D-glucosamine + 24 UDP in the cytosol. palmitoyl-lipoteichoic acid synthesis (n=24), linked, N-acetylglucosamine substituted (EC 2.7.8.-), encoded by WW9_RS05145.
- Anteisopentadecanoyllipoteichoic acid (n=24), linked, unsubstituted + 24 UDP-N-acetyl-alpha-D-glucosamine(2-) <-> Anteisopentadecanoyllipoteichoic acid (n=24), linked, N-acetyl-D-glucosamine + 24 H+ + 24 UDP in the cytosol. anteisopentadecanoyl-lipoteichoic acid synthesis (n=24), linked, N-acetylglucosamine substituted (EC 2.7.8.-), encoded by WW9_RS05145.
- Isotetradecanoyllipoteichoic acid (n=24), linked, unsubstituted + 24 UDP-N-acetyl-alpha-D-glucosamine(2-) <-> 24 H+ + Isotetradecanoyllipoteichoic acid (n=24), linked, N-acetyl-D-glucosamine + 24 UDP in the cytosol. isotetradecanoyl-lipoteichoic acid synthesis (n=24), linked, N-acetylglucosamine substituted (EC 2.7.8.-), encoded by WW9_RS05145.
- Isopentadecanoyllipoteichoic acid (n=24), linked, unsubstituted + 24 UDP-N-acetyl-alpha-D-glucosamine(2-) <-> 24 H+ + Isopentadecanoyllipoteichoic acid (n=24), linked, N-acetyl-D-glucosamine + 24 UDP in the cytosol. isopentadecanoyl-lipoteichoic acid synthesis (n=24), linked, N-acetylglucosamine substituted (EC 2.7.8.-), encoded by WW9_RS05145.
- Isohexadecanoyllipoteichoic acid (n=24), linked, unsubstituted + 24 UDP-N-acetyl-alpha-D-glucosamine(2-) <-> 24 H+ + Isohexadecanoyllipoteichoic acid (n=24), linked, N-acetyl-D-glucosamine + 24 UDP in the cytosol. isohexadecanoyl-lipoteichoic acid synthesis (n=24), linked, N-acetylglucosamine substituted (EC 2.7.8.-), encoded by WW9_RS05145.
- H+ + NADPH + UDP-N-acetyl-3-O-(1-carboxyvinyl)-D-glucosamine -> NADP+ + UDP-N-acetylmuramate in the cytosol. UDP-N-acetylenolpyruvoylglucosamine reductase (EC 1.1.1.158), encoded by WW9_RS05100.
- L-alanine + ATP + UDP-N-acetylmuramate -> ADP + H+ + phosphate + UDP-N-acetylmuramoyl-L-alanine in the cytosol. UDP-N-acetylmuramoyl-L-alanine synthetase (EC 6.3.2.8), encoded by WW9_RS09830.
- ATP + D-Glutamate + UDP-N-acetylmuramoyl-L-alanine -> ADP + H+ + phosphate + UDP-N-acetylmuramoyl-L-alanyl-D-glutamate in the cytosol. UDP-N-acetylmuramoyl-L-alanyl-D-glutamate synthetase (EC 6.3.2.9), encoded by WW9_RS07115.
- meso-2,6-Diaminoheptanedioate + ATP + UDP-N-acetylmuramoyl-L-alanyl-D-glutamate -> ADP + H+ + phosphate + UDP-N-acetylmuramoyl-L-alanyl-D-gamma-glutamyl-meso-2,6-diaminopimelate in the cytosol. UDP-N-acetylmuramoyl-L-alanyl-D-glutamyl-meso-2,6-diaminopimelate synthetase (EC 6.3.2.13), no gene assigned.
- D-Alanyl-D-alanine + ATP + UDP-N-acetylmuramoyl-L-alanyl-D-gamma-glutamyl-meso-2,6-diaminopimelate -> ADP + H+ + phosphate + UDP-N-acetylmuramoyl-L-alanyl-D-glutamyl-meso-2,6-diaminopimeloyl-D-alanyl-D-alanine in the cytosol. UDP-N-acetylmuramoyl-L-alanyl-D-glutamyl-meso-2,6-diaminopimeloyl-D-alanyl-D-alanine synthetase (EC 6.3.2.15), no gene assigned.
- Farnesyl diphosphate + 8 Isopentenyl diphosphate -> 8 Diphosphate + Undecaprenyl diphosphate in the cytosol. Undecaprenyl diphosphate synthase (EC 2.5.1.31), encoded by WW9_RS07500.
- 2-Octaprenyl-6-methoxy-1,4-benzoquinone + S-Adenosyl-L-methionine -> 2-Octaprenyl-3-methyl-6-methoxy-1,4-benzoquinone + S-Adenosyl-L-homocysteine + H+ in the cytosol. URFGTT (EC 2.1.1.-), encoded by 1169267.3.2392_13.peg or 1169267.3.914_13.peg.

Genes: WW9_RS05145, WW9_RS05600, WW9_RS05615, WW9_RS05610, WW9_RS05605, WW9_RS04610, 1169267.3.2597_5_4.peg, WW9_RS07740, WW9_RS07965, WW9_RS07340, WW9_RS06005, WW9_RS07110, WW9_RS08425, WW9_RS09780, 1169267.3.1582_3.peg, 1169267.3.1912_3.peg, WW9_RS17380, WW9_RS04245, WW9_RS04250, WW9_RS04600, WW9_RS10620, WW9_RS04605, WW9_RS10615, WW9_RS15280, WW9_RS08280, WW9_RS07115, WW9_RS09830, WW9_RS05100, WW9_RS04830, WW9_RS07500, 1169267.3.2392_13.peg, 1169267.3.914_13.peg